Nucleotide interconversion in Coprococcus eutactus ATCC 27759
Subsystem of Coprococcus eutactus ATCC 27759 (cgj-tang/MAMBO_MCMC_run), a genome-scale metabolic model of Coprococcus eutactus ATCC 27759. It holds 11 reactions and 8 genes.
The model file names no subsystems; reactions are grouped by the subsystem or pathway that their identifiers have in BiGG, VMH, KEGG or MetaCyc, so a group may be only a fragment of its pathway.

reaction | equation | compartment | EC | gene rule | PMID
adenylate kinase (dTTP) | AMP + dTTP ⇌ ADP + dTDP | cytosol | - | 411474.6.peg.737 | -
adenylate kinase (dUTP) | AMP + dUTP ⇌ ADP + dUDP | cytosol | - | 411474.6.peg.737 | -
ATP:dUMP phosphotransferase | ATP + dUMP ⇌ ADP + dUDP | cytosol | 3.2.1.18 | 0000000.0.peg.2118 | -
adenylate kinase (CTP) | AMP + CTP ⇌ ADP + CDP | cytosol | - | 411474.6.peg.737 | -
adenylate kinase (dATP) | AMP + dATP ⇌ ADP + dADP | cytosol | - | 411474.6.peg.737 | -
ATP:AMP phosphotransferase Purine metabolism EC:2.7.4.11 | ATP + dAMP(2-) ⇌ ADP + dADP | cytosol | 2.7.4.11 | 0000000.0.peg.737 | -
adenylate kinase (dCTP) | AMP + dCTP ⇌ ADP + dCDP | cytosol | - | 411474.6.peg.737 | -
adenylate kinase (dGTP) | AMP + dGTP ⇌ ADP + dGDP | cytosol | - | 411474.6.peg.737 | -
ITPcytidine 5-phosphotransferase | Cytidine + ITP(3-) → CMP + proton + IDP(3-) | cytosol | 2.7.4.14 | 0000000.0.peg.1121 or 0000000.0.peg.1195 or 0000000.0.peg.1375 or 0000000.0.peg.1539 | -
UTPcytidine 5-phosphotransferase | Cytidine + UTP → CMP + proton + UDP | cytosol | 2.7.1.48 | 0000000.0.peg.381 | -
Uridine triphosphate:AMP phosphotransferase | AMP + UTP ⇌ ADP + UDP | cytosol | 2.7.4.10 | 411474.6.peg.737 | -

Genes: 411474.6.peg.737, 0000000.0.peg.1121, 0000000.0.peg.1195, 0000000.0.peg.1375, 0000000.0.peg.1539, 0000000.0.peg.381, 0000000.0.peg.2118, 0000000.0.peg.737